One subsystem of Path2Models BMID000000141660, a genome-scale metabolic model of Staphylococcus aureus (strain COL): 19 reactions and 16 genes.
The model assigns no subsystems; reactions are grouped by the KEGG pathway of their KEGG reaction, so a group may be only a fragment of its pathway. Arrows are two-way because the pipeline did not curate directions.

reaction | equation | compartment | EC | gene rule | PMID
pyruvate:pyruvate acetaldehydetransferase (decarboxylating) | H(+) + 2 pyruvate ⇌ CO(2) + 2-acetyllactate | intracellular | 2.2.1.6, 4.1.3.18 | SACOL2043 or SACOL2044 or SACOL2199 | -
2,3-Dihydroxy-3-methylbutanoate:NADP+ oxidoreductase (isomerizing) | H(+) + 2-acetyllactate + NADPH ⇌ NADP(+) + 2,3-dihydroxy-3-methylbutanoate | intracellular | 1.1.1.86 | SACOL2045 | -
2,3-Dihydroxy-3-methylbutanoate hydro-lyase | 2,3-dihydroxy-3-methylbutanoate ⇌ H2O + 3-methyl-2-oxobutanoate | intracellular | 4.2.1.9 | SACOL2042 | -
L-Valine:2-oxoglutarate aminotransferase | 3-methyl-2-oxobutanoate + L-glutamate ⇌ L-valine zwitterion + 2-oxoglutarate | intracellular | 2.6.1.42, 2.6.1.6 | SACOL0600 | -
5,10-Methylenetetrahydrofolate:3-methyl-2-oxobutanoate hydroxymethyltransferase | (6R)-5,10-methylenetetrahydrofolate + H2O + 3-methyl-2-oxobutanoate ⇌ (6S)-5,6,7,8-tetrahydrofolate + 2-dehydropantoate | intracellular | 2.1.2.11 | SACOL2615 | -
(R)-Pantoate:NADP+ 2-oxidoreductase | H(+) + NADPH + 2-dehydropantoate ⇌ NADP(+) + (R)-pantoate | intracellular | 1.1.1.169 | SACOL2448 or SACOL2616 | -
(R)-Pantoate:beta-alanine ligase (AMP-forming) | H(+) + diphosphate(3-) + AMP + (R)-pantothenate ⇌ beta-alanine zwitterion + ATP + (R)-pantoate | intracellular | 6.3.2.1 | SACOL2614 | -
L-aspartate 1-carboxy-lyase (beta-alanine-forming) | H(+) + L-aspartate(1-) ⇌ CO(2) + beta-alanine zwitterion | intracellular | 4.1.1.11, 4.1.1.15 | SACOL2613 | -
Pantothenate amidohydrolase | H2O + (R)-pantothenate ⇌ beta-alanine zwitterion + (R)-pantoate | intracellular | 3.5.1.22 | SACOL2614 | -
N-[(R)-4'-Phosphopantothenoyl]-L-cysteine carboxy-lyase | H(+) + N-[(R)-4-phosphonatopantothenoyl]-L-cysteinate ⇌ CO(2) + D-pantetheine 4'-phosphate | intracellular | 4.1.1.36 | SACOL1223 | -
ATP:pantothenate 4'-phosphotransferase | H(+) + D-pantetheine 4'-phosphate + ADP ⇌ pantetheine + ATP | intracellular | 2.7.1.33, 2.7.1.34 | SACOL2122 | -
ATP:pantetheine-4'-phosphate adenylyltransferase | H(+) + ATP + D-pantetheine 4'-phosphate ⇌ diphosphate(3-) + 3'-dephospho-CoA(2-) | intracellular | 2.7.7.3 | SACOL1134 | -
ATP:dephospho-CoA 3'-phosphotransferase | H(+) + CoA + ADP ⇌ ATP + 3'-dephospho-CoA(2-) | intracellular | 2.7.1.24 | SACOL1735 | -
Dephospho-CoA nucleotidohydrolase | H2O + 3'-dephospho-CoA(2-) ⇌ 2 H(+) + AMP + D-pantetheine 4'-phosphate | intracellular | 3.6.1.9 | SACOL1134 | -
(R)-4'-Phosphopantothenate:L-cysteine ligase | H(+) + diphosphate(3-) + AMP + N-[(R)-4-phosphonatopantothenoyl]-L-cysteinate ⇌ ATP + (R)-4'-phosphopantothenate + L-cysteine zwitterion | intracellular | 6.3.2.5 | SACOL1223 | -
(R)-4'-Phosphopantothenate:L-cysteine ligase | (R)-4'-phosphopantothenate + L-cysteine zwitterion + CTP(3-) ⇌ H(+) + diphosphate(3-) + CMP + N-[(R)-4-phosphonatopantothenoyl]-L-cysteinate | intracellular | 6.3.2.5 | SACOL1223 | -
ATP:pantothenate 4'-phosphotransferase | H(+) + N-[(R)-4-phosphonatopantothenoyl]-L-cysteinate + ADP ⇌ ATP + N-[(R)-pantothenoyl]-L-cysteinate | intracellular | 2.7.1.33 | SACOL2122 | -
ATP:pantothenate 4'-phosphotransferase | H(+) + (R)-4'-phosphopantothenate + ADP ⇌ ATP + (R)-pantothenate | intracellular | 2.7.1.33 | SACOL2122 | -
CoA:apo-[acyl-carrier-protein] pantetheinephosphotransferase | CoA + apo-[acyl-carrier protein] ⇌ adenosine 3',5'-bisphosphate + holo-[acyl-carrier protein] | intracellular | 2.7.8.-, 2.7.8.7 | SACOL2061 | -

Subsystem: Pantothenate and CoA biosynthesis